Tyrosine metabolism in Pseudomonas aeruginosa CI27
Subsystem of AGORA2 Pseudomonas aeruginosa CI27, a genome-scale metabolic model of Pseudomonas aeruginosa CI27, version 2.01. It holds 23 reactions and 55 genes.
Reactions are grouped by the subsystem they have in other AGORA2 strains.

- 3,4-Dihydroxymandelaldehyde + H+ + NADH ⇌ 3,4-Dihydroxyphenylethyleneglycol + NAD+ in the cytoplasm. 3, 4-Dihydroxyphenylethyleneglycol:NAD+ Oxidoreductase (EC 1.1.1.1), encoded by WP_003137578.1 or WP_003141908.1 or WP_003139438.1 or PACI27_RS30590 or WP_003086539.1 or PACI27_RS20735 or PACI27_RS16160 or PACI27_RS29355 or WP_003121899.1 or PACI27_RS14705. Rhea 31150; KEGG R04880; MetaNetX MNXR94833.
- 3-Hydroxyphenylacetate + H+ + NADH + O2 → (3,4-dihydroxyphenyl)acetate + H2O + NAD+ in the cytoplasm. 3-Hydroxyphenylacetate,NADH:oxygen oxidoreductase (3-hydroxylating) (EC 1.14.13.3), encoded by PACI27_RS04595 or PACI27_RS14800. MetaNetX MNXR15304.
- (3,4-dihydroxyphenyl)acetate + O2 → 5-Carboxymethyl-2-hydroxymuconate semialdehyde + H+ in the cytoplasm. 3,4-dihydroxyphenylacetate 2,3-dioxygenase (EC 1.13.11.15), encoded by PACI27_RS04440 or PACI27_RS04440. MetaNetX MNXR56777.
- 5-Carboxymethyl-2-hydroxymuconate semialdehyde + H2O + NAD+ → 5-Carboxymethyl-2-hydroxymuconate + 2 H+ + NADH in the cytoplasm. 4 carboxy 2 hydroxymuconate 6 semialdehyde dehydrogenase (EC 1.1.1.312), encoded by PACI27_RS04445. MetaNetX MNXR56603.
- 5-Carboxymethyl-2-hydroxymuconate ⇌ 5-Carboxy-2-oxohept-3-enedioate in the cytoplasm. 5 carboxymethyl 2 hydroxymuconate delta isomerase (EC 5.3.3.10), encoded by PACI27_RS04435. MetaNetX MNXR81415.
- 5-Carboxy-2-oxohept-3-enedioate + H+ → 2-Hydroxyhepta-2-4-dienedioate + CO2 in the cytoplasm. 5 carboxy 2 oxohept 3 enedioate decarboxylation (EC 4.1.1.68), encoded by PACI27_RS04455 or PACI27_RS04450. MetaNetX MNXR85217.
- 2-Hydroxyhepta-2-4-dienedioate ⇌ 2-Oxohept-3-ene-1,7-dioate in the cytoplasm. 2-hydroxyhepta-2,4-diene-1,7-dioate isomerase (EC 4.1.1.68), encoded by PACI27_RS04455 or PACI27_RS04450. MetaNetX MNXR85184.
- 2-Oxohept-3-ene-1,7-dioate + H2O → 2,4-Dihydroxyhept-2-enedioate in the cytoplasm. 2-oxo-hept-3-ene-1,7-dioate hydratase (EC 4.2.1.-), encoded by PACI27_RS04425 or WP_003101261.1. MetaNetX MNXR83522.
- 2,4-Dihydroxyhept-2-enedioate → Pyruvate + Succinic semialdehyde in the cytoplasm. 2,4-dihydroxyhept-2-ene-1,7-dioic acid aldolase (EC 4.1.2.52), encoded by WP_003137557.1 or PACI27_RS04420. MetaNetX MNXR59271.
- 4-hydroxyphenylacetate + H+ + NADH + O2 → (3,4-dihydroxyphenyl)acetate + H2O + NAD+ in the cytoplasm. 4-hydroxyphenylacetate,nadh[c]:oxygen oxidoreductase (3-hydroxylating) (EC 1.14.13.3), encoded by PACI27_RS04595 or PACI27_RS14800. MetaNetX MNXR72011.
- 2,5-dihydroxybenzoate + O2 ⇌ H+ + Maleylpyruvate in the cytoplasm. Gentisate:oxygen 1,2-oxidoreductase (decyclizing), encoded by PACI27_RS13665 or WP_003139142.1.
- Maleylpyruvate ⇌ 3-Fumarylpyruvate in the cytoplasm. 3-Maleylpyruvate cis-trans-isomerase, encoded by WP_003142206.1.
- L-Arogenate + NAD+ ⇌ CO2 + NADH + L-tyrosine in the cytoplasm. Arogenate dehydrogenase (NAD+) (EC 1.3.1.43), encoded by 1163396.3.1953_23_6.peg. MetaNetX MNXR7251.
- 2-Oxoglutarate + L-tyrosine ⇌ 3-(4-hydroxyphenyl)pyruvate + L-glutamate in the cytoplasm. Tyrosine Transaminase (EC 2.6.1.1, 2.6.1.5, 2.6.1.57, 2.6.1.9), encoded by 1163396.3.259_21.peg or 1163396.3.2667_19.peg or 1163396.3.3183_21.peg or 1163396.3.3615_21.peg or 1163396.3.4974_20.peg or 1163396.3.5959_21.peg or 1163396.3.6111_21.peg or 1163396.3.841_21.peg or 1163396.3.883_21.peg. KEGG R00734; MetaNetX MNXR105000.
- 3-(4-hydroxyphenyl)pyruvate + O2 → CO2 + homogentisate in the cytoplasm. 4-Hydroxyphenylpyruvate:Oxygen Oxidoreductase (EC 1.13.11.27), encoded by PACI27_RS22645 or WP_003134288.1 or PACI27_RS01025 or WP_003137117.1 or PACI27_RS01025 or WP_003137117.1 or WP_003134288.1 or PACI27_RS22645. Rhea 16192; KEGG R02521; MetaNetX MNXR94843.
- homogentisate + O2 → 4-maleylacetoacetate + H+ in the cytoplasm. Homogentisate:Oxygen 1, 2-Oxidoreductase (Decyclizing) (EC 1.13.11.5), encoded by WP_003088587.1 or PACI27_RS16070. Rhea 15452; KEGG R02519; MetaNetX MNXR100628.
- 3-(4-hydroxyphenyl)pyruvate + CoA + Oxidized ferredoxin + H+ ⇌ CO2 + Reduced ferredoxin + 4-Hydroxyphenylacetyl-CoA in the cytoplasm. indolepyruvate ferredoxin oxidoreductase (hydroxyphenylpyvurate) (EC 1.2.7.8), no gene assigned.
- 4-hydroxyphenylacetate + ATP + CoA ⇌ AMP + 4-Hydroxyphenylacetyl-CoA + Diphosphate in the cytoplasm. phenylacetate-CoA ligase (hydroxyphenylacetate) (EC 6.2.1.-), no gene assigned.
- NAD+ + Prephenate → 3-(4-hydroxyphenyl)pyruvate + CO2 + NADH in the cytoplasm. prephenate dehydrogenase (EC 1.3.1.12), encoded by 1163396.3.1953_23_6.peg. MetaNetX MNXR4402.
- NADP+ + Prephenate → 3-(4-hydroxyphenyl)pyruvate + CO2 + NADPH in the cytoplasm. PrephenateNADP+ oxidoreductase(decarboxylating) (EC 1.3.1.13), encoded by PACI27_RS09765. MetaNetX MNXR4403.
- ATP + H+ + Protein tyrosine ⇌ Protein Tyrosine Phosphate + ADP in the cytoplasm. ATP:[protein]-L-tyrosine O-phosphotransferase (receptor-type), encoded by WP_003084101.1 or WP_003140123.1 or WP_003138789.1 or WP_003109179.1 or WP_003084206.1 or WP_003138853.1 or WP_003088884.1 or WP_003132751.1 or WP_003109315.1 or WP_003083920.1.
- S-Adenosyl-L-methionine + Tyramine → N-methyltyraminium + S-Adenosyl-L-homocysteine + H+ in the cytoplasm. Catechol O-Methyltransferase (EC 2.1.1.6), encoded by PACI27_RS11060. MetaNetX MNXR7608.
- 2,5-dihydroxybenzoate + Hydrogen peroxide + H+ → Gentisate aldehyde + H2O + O2 in the cytoplasm. Aldehyde Oxidase Tyrosine Metabolism irreversible, encoded by WP_003139804.1 or WP_003139882.1 or WP_003141589.1.